Reactions with no subsystem in Collinsella bouchesdurhonensis (metagenomic species pangenome msp_0970) (part 3 of 3)
Subsystem of Gut microbiome atlas model msp_0970, a genome-scale metabolic model of Collinsella bouchesdurhonensis (metagenomic species pangenome msp_0970). It holds 432 reactions.

295. 3-oxoacyl-[acyl-carrier-protein] reductase (n-C16:1) (rxn07991), EC 1.1.1.100
   NADPH + H+ + 3-oxo-cis-palm-9-eoyl-[acyl-carrier protein] => NADP + (R)-3-hydroxy-cis-palm-9-eoyl-[acyl-carrier protein]  (cytosol)

296. 3-oxoacyl-[acyl-carrier-protein] reductase (n-C18:0) (rxn07992), EC 1.1.1.100
   NADPH + H+ + 3-Oxooctadecanoyl-[acyl-carrier protein] => NADP + R-3-Hydroxyoctadecanoyl-acyl-carrierprotein-  (cytosol)

297. 3-oxoacyl-[acyl-carrier-protein] reductase (n-C18:1) (rxn07993), EC 1.1.1.100
   NADPH + H+ + 3-oxo-cis-vacc-11-enoyl-[acyl-carrier protein] => NADP + (R)-3-hydroxy-cis-vacc-11-enoyl-[acyl-carrier protein]  (cytosol)

298. 3-oxoacyl-[acyl-carrier-protein] reductase (n-C4:0) (rxn07994), EC 1.1.1.100
   NADPH + H+ + Acetoacetyl-ACP => NADP + (R)-3-Hydroxyacyl-[acyl-carrier protein]  (cytosol)

299. 4-amino-2-methyl-5-phosphomethylpyrimidine synthetase (rxn08131)
   H2O + NAD + AIR => NADH + 2 Formate + 4 H+ + 4-Amino-5-phosphomethyl-2-methylpyrimidine  (cytosol)

300. diacylglycerol kinase (n-C12:0) (rxn08294), EC 2.7.1.107
   ATP + 1,2-Diacyl-sn-glycerol didodecanoyl => ADP + 1,2-didodecanoyl-sn-glycerol 3-phosphate  (cytosol)

301. diacylglycerol kinase (n-C14:0) (rxn08295), EC 2.7.1.107
   ATP + 1,2-Diacyl-sn-glycerol ditetradecanoyl => ADP + 1,2-ditetradecanoyl-sn-glycerol 3-phosphate  (cytosol)

302. diacylglycerol kinase (n-C14:1) (rxn08296), EC 2.7.1.107
   ATP + 1,2-Diacyl-sn-glycerol ditetradec-7-enoyl => ADP + 1,2-ditetradec-7-enoyl-sn-glycerol 3-phosphate  (cytosol)

303. diacylglycerol kinase (n-C16:0) (rxn08297), EC 2.7.1.107
   ATP + 1,2-Diacyl-sn-glycerol dihexadecanoyl => ADP + 1,2-dihexadecanoyl-sn-glycerol 3-phosphate  (cytosol)

304. diacylglycerol kinase (n-C16:1) (rxn08298), EC 2.7.1.107
   ATP + 1,2-Diacyl-sn-glycerol dihexadec-9-enoyl => ADP + 1,2-dihexadec-9-enoyl-sn-glycerol 3-phosphate  (cytosol)

305. diacylglycerol kinase (n-C18:0) (rxn08299), EC 2.7.1.107
   ATP + 1,2-Diacyl-sn-glycerol dioctadecanoyl => ADP + 1,2-dioctadecanoyl-sn-glycerol 3-phosphate  (cytosol)

306. diacylglycerol kinase (n-C18:1) (rxn08300), EC 2.7.1.107
   ATP + 1,2-Diacyl-sn-glycerol dioctadec-11-enoyl => ADP + 1,2-dioctadec-11-enoyl-sn-glycerol 3-phosphate  (cytosol)

307. enoyl-[acyl-carrier-protein] reductase (NADH) (n-C12:1) (rxn08386), EC 1.3.1.9
   NADH + H+ + trans-3-cis-5-dodecenoyl-[acyl-carrier protein] => NAD + cis-dodec-5-enoyl-[acyl-carrier protein]  (cytosol)

308. enoyl-[acyl-carrier-protein] reductase (NADH) (n-C14:1) (rxn08390), EC 1.3.1.9
   NADH + H+ + trans-3-cis-7-myristoleoyl-[acyl-carrier protein] => NAD + Tetradecenoyl-ACP  (cytosol)

309. enoyl-[acyl-carrier-protein] reductase (NADH) (n-C16:1) (rxn08394), EC 1.3.1.9
   NADH + H+ + trans-3-cis-9-palmitoleoyl-[acyl-carrier protein] => NAD + Hexadecenoyl-ACP  (cytosol)

310. enoyl-[acyl-carrier-protein] reductase (NADH) (n-C18:0) (rxn08396), EC 1.3.1.9
   NADH + H+ + trans-octadec-2-enoyl-[acyl-carrier protein] => NAD + Octadecanoyl-ACP  (cytosol)

311. enoyl-[acyl-carrier-protein] reductase (NADH) (n-C18:1) (rxn08398), EC 1.3.1.9
   NADH + H+ + trans-3-cis-11-vacceoyl-[acyl-carrier protein] => NAD + Octadecenoyl-ACP  (cytosol)

312. L-Lactate dehydrogenase (ubiquinone) (rxn08792), EC 1.1.2.3
   L-Lactate + Ubiquinone-8 => Pyruvate + Ubiquinol-8  (cytosol)

313. L-Lactate dehydrogenase (menaquinone) (rxn08793), EC 1.1.2.3
   L-Lactate + Menaquinone 8 => Pyruvate + Menaquinol 8  (cytosol)

314. Lysophospholipase L1 (2-acylglycerophosphoethanolamine, n-C12:0) (periplasm) (rxn08803), EC 3.1.1.5
   H2O + 1-Acyl-sn-glycero-3-phosphoethanolamine dodecanoyl => H+ + Glycerophosphoethanolamine + ddca  (cytosol)

315. Lysophospholipase L1 (2-acylglycerophosphoethanolamine, n-C14:0) (periplasm) (rxn08804), EC 3.1.1.5
   H2O + 1-Acyl-sn-glycero-3-phosphoethanolamine tetradecanoyl => H+ + Glycerophosphoethanolamine + Myristic acid  (cytosol)

316. Lysophospholipase L1 (2-acylglycerophosphoethanolamine, n-C14:1) (periplasm) (rxn08805), EC 3.1.1.5
   H2O + 1-Acyl-sn-glycero-3-phosphoethanolamine tetradec-7-enoyl => H+ + Glycerophosphoethanolamine + tetradecenoate  (cytosol)

317. Lysophospholipase L1 (2-acylglycerophosphoethanolamine, n-C16:0) (periplasm) (rxn08806), EC 3.1.1.5
   H2O + 1-Acyl-sn-glycero-3-phosphoethanolamine hexadecanoyl => H+ + Palmitate + Glycerophosphoethanolamine  (cytosol)

318. Lysophospholipase L1 (2-acylglycerophosphoethanolamine, n-C16:1) (periplasm) (rxn08807), EC 3.1.1.5
   H2O + 1-Acyl-sn-glycero-3-phosphoethanolamine hexadec-9-enoyl => H+ + Glycerophosphoethanolamine + hexadecenoate  (cytosol)

319. Lysophospholipase L1 (2-acylglycerophosphoethanolamine, n-C18:0) (periplasm) (rxn08808), EC 3.1.1.5
   H2O + H+ + L-2-Lysophosphatidylethanolamine => Glycerophosphoethanolamine + ocdca  (cytosol)

320. Lysophospholipase L1 (2-acylglycerophosphoethanolamine, n-C18:1) (periplasm) (rxn08809), EC 3.1.1.5
   H2O + L-2-Lysophosphatidylethanolamine => H+ + Glycerophosphoethanolamine + octadecenoate  (cytosol)

321. Lysophospholipase L1 (2-acylglycerophosphoglycerol, n-C12:0) (periplasm) (rxn08810), EC 3.1.1.5
   H2O + 1-Acyl-sn-glycero-3-phosphoglycerol dodecanoyl => H+ + ddca + Glycerophosphoglycerol  (cytosol)

322. Lysophospholipase L1 (2-acylglycerophosphoglycerol, n-C14:0) (periplasm) (rxn08811), EC 3.1.1.5
   H2O + 1-Acyl-sn-glycero-3-phosphoglycerol tetradecanoyl => H+ + Glycerophosphoglycerol + Myristic acid  (cytosol)

323. Lysophospholipase L1 (2-acylglycerophosphoglycerol, n-C14:1) (periplasm) (rxn08812), EC 3.1.1.5
   H2O + 1-Acyl-sn-glycero-3-phosphoglycerol tetradec-7-enoyl => H+ + Glycerophosphoglycerol + tetradecenoate  (cytosol)

324. Lysophospholipase L1 (2-acylglycerophosphoglycerol, n-C16:0) (periplasm) (rxn08813), EC 3.1.1.5
   H2O + 1-Acyl-sn-glycero-3-phosphoglycerol hexadecanoyl => H+ + Palmitate + Glycerophosphoglycerol  (cytosol)

325. Lysophospholipase L1 (2-acylglycerophosphoglycerol, n-C16:1) (periplasm) (rxn08814), EC 3.1.1.5
   H2O + 1-Acyl-sn-glycero-3-phosphoglycerol hexadec-9-enoyl => H+ + Glycerophosphoglycerol + hexadecenoate  (cytosol)

326. Lysophospholipase L1 (2-acylglycerophosphoglycerol, n-C18:0) (periplasm) (rxn08815), EC 3.1.1.5
   H2O + 1-Acyl-sn-glycero-3-phosphoglycerol octadecanoyl => H+ + ocdca + Glycerophosphoglycerol  (cytosol)

327. Lysophospholipase L1 (2-acylglycerophosphoglycerol, n-C18:1) (periplasm) (rxn08816), EC 3.1.1.5
   H2O + 1-Acyl-sn-glycero-3-phosphoglycerol octadec-11-enoyl => H+ + Glycerophosphoglycerol + octadecenoate  (cytosol)

328. Lysophospholipase L2 (2-acylglycerophosphotidate, n-C12:0) (rxn08817), EC 3.1.1.5
   H2O + 2-dodecanoyl-sn-glycerol 3-phosphate => H+ + Glycerol-3-phosphate + ddca  (cytosol)

329. Lysophospholipase L2 (2-acylglycerophosphotidate, n-C14:0) (rxn08818), EC 3.1.1.5
   H2O + 2-tetradecanoyl-sn-glycerol 3-phosphate => H+ + Glycerol-3-phosphate + Myristic acid  (cytosol)

330. Lysophospholipase L2 (2-acylglycerophosphotidate, n-C14:1) (rxn08819), EC 3.1.1.5
   H2O + 2-tetradec-7-enoyl-sn-glycerol 3-phosphate => H+ + Glycerol-3-phosphate + tetradecenoate  (cytosol)

331. Lysophospholipase L2 (2-acylglycerophosphotidate, n-C16:0) (rxn08820), EC 3.1.1.5
   H2O + 2-hexadecanoyl-sn-glycerol 3-phosphate => H+ + Glycerol-3-phosphate + Palmitate  (cytosol)

332. Lysophospholipase L2 (2-acylglycerophosphotidate, n-C16:1) (rxn08821), EC 3.1.1.5
   H2O + 2-hexadec-9-enoyl-sn-glycerol 3-phosphate => H+ + Glycerol-3-phosphate + hexadecenoate  (cytosol)

333. Lysophospholipase L2 (2-acylglycerophosphotidate, n-C18:0) (rxn08822), EC 3.1.1.5
   H2O + 2-octadecanoyl-sn-glycerol 3-phosphate => H+ + Glycerol-3-phosphate + ocdca  (cytosol)

334. Lysophospholipase L2 (2-acylglycerophosphotidate, n-C18:1) (rxn08823), EC 3.1.1.5
   H2O + 2-octadec-11-enoyl-sn-glycerol 3-phosphate => H+ + Glycerol-3-phosphate + octadecenoate  (cytosol)

335. Lysophospholipase L2 (2-acylglycerophosphoethanolamine, n-C12:0) (rxn08838), EC 3.1.1.5
   H2O + 2-Acyl-sn-glycero-3-phosphoethanolamine dodecanoyl => H+ + Glycerophosphoethanolamine + ddca  (cytosol)

336. Lysophospholipase L2 (2-acylglycerophosphoethanolamine, n-C14:0) (rxn08839), EC 3.1.1.5
   H2O + 2-Acyl-sn-glycero-3-phosphoethanolamine tetradecanoyl => H+ + Glycerophosphoethanolamine + Myristic acid  (cytosol)

337. Lysophospholipase L2 (2-acylglycerophosphoethanolamine, n-C14:1) (rxn08840), EC 3.1.1.5
   H2O + 2-Acyl-sn-glycero-3-phosphoethanolamine tetradec-7-enoyl => H+ + Glycerophosphoethanolamine + tetradecenoate  (cytosol)

338. Lysophospholipase L2 (2-acylglycerophosphoethanolamine, n-C16:0) (rxn08841), EC 3.1.1.5
   H2O + 2-Acyl-sn-glycero-3-phosphoethanolamine (n-C16:0) => H+ + Palmitate + Glycerophosphoethanolamine  (cytosol)

339. Lysophospholipase L2 (2-acylglycerophosphoethanolamine, n-C16:1) (rxn08842), EC 3.1.1.5
   H2O + 2-Acyl-sn-glycero-3-phosphoethanolamine hexadec-9-enoyl => H+ + Glycerophosphoethanolamine + hexadecenoate  (cytosol)

340. Lysophospholipase L2 (2-acylglycerophosphoethanolamine, n-C18:0) (rxn08843), EC 3.1.1.5
   H2O + 2-Acyl-sn-glycero-3-phosphoethanolamine (n-C18:0) => H+ + Glycerophosphoethanolamine + ocdca  (cytosol)

341. Lysophospholipase L2 (2-acylglycerophosphoethanolamine, n-C18:1) (rxn08844), EC 3.1.1.5
   H2O + 2-Acyl-sn-glycero-3-phosphoethanolamine octadec-11-enoyl => H+ + Glycerophosphoethanolamine + octadecenoate  (cytosol)

342. Lysophospholipase L2 (2-acylglycerophosphoglycerol, n-C12:0) (rxn08845), EC 3.1.1.5
   H2O + 2-Acyl-sn-glycero-3-phosphoglycerol dodecanoyl => H+ + ddca + Glycerophosphoglycerol  (cytosol)

343. Lysophospholipase L2 (2-acylglycerophosphoglycerol, n-C14:0) (rxn08846), EC 3.1.1.5
   H2O + 2-Acyl-sn-glycero-3-phosphoglycerol tetradecanoyl => H+ + Glycerophosphoglycerol + Myristic acid  (cytosol)

344. Lysophospholipase L2 (2-acylglycerophosphoglycerol, n-C14:1) (rxn08847), EC 3.1.1.5
   H2O + 2-Acyl-sn-glycero-3-phosphoglycerol tetradec-7-enoyl => H+ + Glycerophosphoglycerol + tetradecenoate  (cytosol)

345. Lysophospholipase L2 (2-acylglycerophosphoglycerol, n-C16:0) (rxn08848), EC 3.1.1.5
   H2O + 2-Acyl-sn-glycero-3-phosphoglycerol hexadecanoyl => H+ + Palmitate + Glycerophosphoglycerol  (cytosol)

346. Lysophospholipase L2 (2-acylglycerophosphoglycerol, n-C16:1) (rxn08849), EC 3.1.1.5
   H2O + 2-Acyl-sn-glycero-3-phosphoglycerol hexadec-9-enoyl => H+ + Glycerophosphoglycerol + hexadecenoate  (cytosol)

347. Lysophospholipase L2 (2-acylglycerophosphoglycerol, n-C18:0) (rxn08850), EC 3.1.1.5
   H2O + 2-Acyl-sn-glycero-3-phosphoglycerol octadecanoyl => H+ + ocdca + Glycerophosphoglycerol  (cytosol)

348. Lysophospholipase L2 (2-acylglycerophosphoglycerol, n-C18:1) (rxn08851), EC 3.1.1.5
   H2O + 2-Acyl-sn-glycero-3-phosphoglycerol octadec-11-enoyl => H+ + Glycerophosphoglycerol + octadecenoate  (cytosol)

349. murein L,D-carboxypeptidase (murein5px4p) (periplasm) (rxn08926), EC 3.4.17.13
   H2O + two disacharide linked murein units, pentapeptide crosslinked tetrapeptide (A2pm->D-ala) (middle of chain) <=> Ala-Ala + two disacharide linked murein units, tripeptide crosslinked tetrapeptide (A2pm->D-ala) (middle of chain)  (cytosol)

350. murein L,D-carboxypeptidase (murein5p5p) (periplasm) (rxn08928), EC 3.4.17.13
   H2O + two linked disacharide pentapeptide murein units (uncrosslinked, middle of chain) <=> Ala-Ala + two linked disacharide pentapeptide and tripeptide murein units (uncrosslinked, middle of chain)  (cytosol)

351. murein L,D-carboxypeptidase (murein5px3p) (periplasm) (rxn08930), EC 3.4.17.13
   H2O + two disacharide linked murein units, pentapeptide corsslinked tripeptide (A2pm->A2pm) (middle of chain) <=> Ala-Ala + two disacharide linked murein units, tripeptide crosslinked tripeptide (A2pm->A2pm) (middle of chain)  (cytosol)

352. 5'-nucleotidase (dIMP) (rxn09010), EC 3.1.3.5
   H2O + dIMP => Phosphate + H+ + Deoxyinosine  (cytosol)

353. Nucleoside triphosphate tripolyhydrolase (rxn09016), EC 3.1.5.1
   H2O + GTP => H+ + Guanosine + Triphosphate  (cytosol)

354. phosphoadenylyl-sulfate reductase (glutaredoxin) (rxn09069), EC 1.8.4.8
   3-phosphoadenylylsulfate + glutaredoxin (reduced) => Adenosine 3-5-bisphosphate + Sulfite + glutaredoxin (oxidized)  (cytosol)

355. Adenosine 3',5'-bisphosphate 3'(2')-phosphohydrolase (rxn00137), EC 3.1.3.7
   H2O + Adenosine 3-5-bisphosphate => Phosphate + AMP + H+  (cytosol)

356. polyphosphate kinase (rxn09176), EC 2.7.4.1
   ATP + Phosphate + H+ <=> ADP + PPi  (cytosol)

357. UDP-N-acetyl-D-glucosamine pyrophosphohydrolase (periplasm) (rxn09341), EC 3.6.1.45
   H2O + UDP-N-acetylglucosamine => UMP + N-Acetyl-D-glucosamine1-phosphate  (cytosol)

358. UDPgalactose pyrophosphohydrolase (rxn09348), EC 3.6.1.45
   H2O + UDP-galactose => UMP + D-Galactose 1-phosphate  (cytosol)

359. UDP-D-glucuronate pyrophosphohydrolase (periplasm) (rxn09355), EC 3.6.1.45
   H2O + UDPglucuronate => UMP + D-Glucuronate 1-phosphate  (cytosol)

360. L-sorbitol dehydrogenase (L-sorbose-producing) (rxn09395), EC 1.1.1.14
   NADH + H+ + L-Sorbose => NAD + D-Gulitol  (cytosol)

361. 1,4-alpha-glucan branching enzyme (rxn09399), EC 2.4.1.18
   Amylose <=> Glycogen  (cytosol)

362. cpd00155 phosphorylase (rxn05740), EC 2.4.1.1
   Phosphate + H+ + Glycogen <=> Glucose-1-phosphate + glycogen(n-1)  (cytosol)

363. glycogen phosphorylase (rxn10363), EC 2.4.1.1
   Phosphate + H+ + branching glycogen <=> Glucose-1-phosphate + glycogen(n-1)branch  (cytosol)

364. glycogen synthase (ADPGlc) (rxn08615), EC 2.4.1.21
   ADPglucose + glycogen(n-1) <=> ADP + Glycogen  (cytosol)

365. 1,4-alpha-glucan branching enzyme (glycogen -> bglycogen) (rxn08605), EC 2.4.1.18
   Glycogen <=> branching glycogen  (cytosol)

366. glutamate-5-semialdehyde dehydrogenase (rxn09412), EC 1.2.1.41
   NADH + L-Glutamyl 5-phosphate <=> NAD + Phosphate + L-Glutamate5-semialdehyde  (cytosol)

367. cytosine 5-methyltransferase (rxn09888), EC 2.1.1.37
   S-Adenosyl-L-methionine + Cytosine => S-Adenosyl-homocysteine + H+ + 5-Methylcytosine  (cytosol)

368. dihydroxy-acid dehydratase (2,3-dihydroxy-3-methylpentanoate) (rxn09889), EC 4.2.1.9
   2,3-Dihydroxy-3-methylvalerate => H2O + (R)-2-Oxo-3-methylpentanoate  (cytosol)

369. alpha-amylase (rxn09952), EC 3.2.1.1
   Starch <=> Dextrin  (cytosol)

370. xylan 1,4-beta-xylosidase (rxn09995), EC 3.2.1.37
   H2O + 1,4-beta-D-Xylan <=> Xylose  (cytosol)

371. dCMP deaminase (CMP) (rxn10054), EC 3.5.4.12
   H2O + CMP + H+ => NH3 + UMP  (cytosol)

372. NAD kinase (GTP) (rxn10056), EC 2.7.1.23
   NAD + GTP => NADP + GDP  (cytosol)

373. NAD kinase (dGTP) (rxn10058), EC 2.7.1.23
   NAD + dGTP => NADP + dGDP  (cytosol)

374. NAD kinase (dTTP) (rxn10060), EC 2.7.1.23
   NAD + TTP => NADP + dTDP  (cytosol)

375. cob(I)alamin adenosyltransferase (rxn10091), EC 2.5.1.17
   H2O + ATP + Cbl <=> Phosphate + PPi + Calomide  (cytosol)

376. Phosphatidylserine syntase (Ecoli) (rxn10111), EC 2.7.8.8
   L-Serine + CDP-diacylglycerol => CMP + phosphatidylserine (Ecoli)  (cytosol)

377. Phosphatidylserine decarboxylase (Ecoli) (rxn10110), EC 4.1.1.65
   H+ + phosphatidylserine (Ecoli) => CO2 + Phosphatidylethanolamine (Ecoli)  (cytosol)

378. CDP-glycerol:poly(glycerophosphate) glycerophosphotransferase (rxn10192), EC 2.7.8.12
   45 CDPglycerol + N-Acetyl-beta-D-mannosaminyl-1,4-N-acetyl-D- glucosaminyldiphosphoundecaprenol => 45 CMP + Prenol-45n teichoic acid  (cytosol)

379. Poly(glycerol-phosphate) alpha-glucosyltransferase (rxn10193), EC 2.4.1.52
   45 UDP-glucose + Prenol-45n teichoic acid => 45 UDP + Prenol-45n teichoic acid-glucose substituted  (cytosol)

380. isoheptadecanoyl-phosphatidylserine decarboxylase (rxn10232), EC 4.1.1.65
   CO2 + Diisoheptadecanoylphosphatidylethanolamine => 2 H+ + Diisoheptadecanoylphosphatidylserine  (cytosol)

381. anteisoheptadecanoyl-phosphatidylserine decarboxylase (rxn10233), EC 4.1.1.65
   CO2 + Dianteisoheptadecanoylphosphatidylethanolamine => 2 H+ + Dianteisoheptadecanoylphosphatidylserine  (cytosol)

382. isotetradecanoyl-phosphatidylserine decarboxylase (rxn10234), EC 4.1.1.65
   CO2 + Diisotetradecanoylphosphatidylethanolamine => 2 H+ + Diisotetradecanoylphosphatidylserine  (cytosol)

383. isopentadecanoyl-phosphatidylserine decarboxylase (rxn10235), EC 4.1.1.65
   CO2 + Diisopentadecanoylphosphatidylethanolamine => 2 H+ + Diisopentadecanoylphosphatidylserine  (cytosol)

384. anteisopentadecanoyl-phosphatidylserine decarboxylase (rxn10236), EC 4.1.1.65
   CO2 + Dianteisopentadecanoylphosphatidylethanolamine => 2 H+ + Dianteisopentadecanoylphosphatidylserine  (cytosol)

385. isohexadecanoyl-phosphatidylserine decarboxylase (rxn10237), EC 4.1.1.65
   CO2 + Diisohexadecanoylphosphatidylethanolamine => 2 H+ + Diisohexadecanoylphosphatidylserine  (cytosol)

386. isoheptadecanoyl-Diacylglycerol kinase (rxn10253), EC 2.7.1.107
   ATP + 1,2-Diisoheptadecanoyl-sn-glycerol => ADP + 1,2-diisoheptadecanoyl-sn-glycerol 3-phosphate  (cytosol)

387. anteisoheptadecanoyl-Diacylglycerol kinase (rxn10254), EC 2.7.1.107
   ATP + 1,2-Dianteisoheptadecanoyl-sn-glycerol => ADP + 1,2-dianteisoheptadecanoyl-sn-glycerol 3-phosphate  (cytosol)

388. isotetradecanoyl-Diacylglycerol kinase (rxn10255), EC 2.7.1.107
   ATP + 1,2-Diisotetradecanoyl-sn-glycerol => ADP + 1,2-diisotetradecanoyl-sn-glycerol 3-phosphate  (cytosol)

389. isopentadecanoyl-Diacylglycerol kinase (rxn10256), EC 2.7.1.107
   ATP + 1,2-Diisopentadecanoyl-sn-glycerol => ADP + 1,2-diisopentadecanoyl-sn-glycerol 3-phosphate  (cytosol)

390. anteisopentadecanoyl-Diacylglycerol kinase (rxn10257), EC 2.7.1.107
   ATP + 1,2-Dianteisopentadecanoyl-sn-glycerol => ADP + 1,2-dianteisopentadecanoyl-sn-glycerol 3-phosphate  (cytosol)

391. isohexadecanoyl-Diacylglycerol kinase (rxn10258), EC 2.7.1.107
   ATP + 1,2-Diisohexadecanoyl-sn-glycerol => ADP + 1,2-diisohexadecanoyl-sn-glycerol 3-phosphate  (cytosol)

392. palmitoyl-lipoteichoic acid synthesis (n=24), linked, unsubstituted (rxn10289), EC 2.7.8.12
   24 CDPglycerol + Diglucosyl-1,2 dipalmitoylglycerol => 24 CMP + Palmitoyllipoteichoic acid (n=24), linked, unsubstituted  (cytosol)

393. palmitoyl-lipoteichoic acid synthesis (n=24), linked, glucose substituted (rxn10298), EC 2.4.1.52
   24 UDP-glucose + Palmitoyllipoteichoic acid (n=24), linked, unsubstituted => 24 UDP + Palmitoyllipoteichoic acid (n=24), linked, glucose substituted  (cytosol)

394. myristoyl-lipoteichoic acid synthesis (n=24), linked, unsubstituted (rxn10290), EC 2.7.8.12
   24 CDPglycerol + Diglucosyl-1,2 dimyristoylglycerol => 24 CMP + Myristoyllipoteichoic acid (n=24), linked, unsubstituted  (cytosol)

395. myristoyl-lipoteichoic acid synthesis (n=24), linked, glucose substituted (rxn10299), EC 2.4.1.52
   24 UDP-glucose + Myristoyllipoteichoic acid (n=24), linked, unsubstituted => 24 UDP + Myristoyllipoteichoic acid (n=24), linked, glucose substituted  (cytosol)

396. stearoyl-lipoteichoic acid synthesis (n=24), linked, unsubstituted (rxn10291), EC 2.7.8.12
   24 CDPglycerol + Diglucosyl-1,2 distearoylglycerol => 24 CMP + Stearoyllipoteichoic acid (n=24), linked, unsubstituted  (cytosol)

397. stearoyl-lipoteichoic acid synthesis (n=24), linked, glucose substituted (rxn10300), EC 2.4.1.52
   24 UDP-glucose + Stearoyllipoteichoic acid (n=24), linked, unsubstituted => 24 UDP + Stearoyllipoteichoic acid (n=24), linked, glucose substituted  (cytosol)

398. isoheptadecanoyl-lipoteichoic acid synthesis (n=24), linked, unsubstituted (rxn10292), EC 2.7.8.12
   24 CDPglycerol + Diglucosyl-1,2 diisoheptadecanoylglycerol => 24 CMP + Isoheptadecanoyllipoteichoic acid (n=24), linked, unsubstituted  (cytosol)

399. isoheptadecanoyl-lipoteichoic acid synthesis (n=24), linked, glucose substituted (rxn10301), EC 2.4.1.52
   24 UDP-glucose + Isoheptadecanoyllipoteichoic acid (n=24), linked, unsubstituted => 24 UDP + Isoheptadecanoyllipoteichoic acid (n=24), linked, glucose substituted  (cytosol)

400. anteisoheptadecanoyl-lipoteichoic acid synthesis (n=24), linked, unsubstituted (rxn10293), EC 2.7.8.12
   24 CDPglycerol + Diglucosyl-1,2 dianteisoheptadecanoylglycerol => 24 CMP + Anteisoheptadecanoyllipoteichoic acid (n=24), linked, unsubstituted  (cytosol)

401. anteisoheptadecanoyl-lipoteichoic acid synthesis (n=24), linked, glucose substituted (rxn10302), EC 2.4.1.52
   24 UDP-glucose + Anteisoheptadecanoyllipoteichoic acid (n=24), linked, unsubstituted => 24 UDP + Anteisoheptadecanoyllipoteichoic acid (n=24), linked, glucose substituted  (cytosol)

402. isotetradecanoyl-lipoteichoic acid synthesis (n=24), linked, unsubstituted (rxn10294), EC 2.7.8.12
   24 CDPglycerol + Diglucosyl-1,2 diisotetradecanoylglycerol => 24 CMP + Isotetradecanoyllipoteichoic acid (n=24), linked, unsubstituted  (cytosol)

403. isotetradecanoyl-lipoteichoic acid synthesis (n=24), linked, glucose substituted (rxn10303), EC 2.4.1.52
   24 UDP-glucose + Isotetradecanoyllipoteichoic acid (n=24), linked, unsubstituted => 24 UDP + Isotetradecanoyllipoteichoic acid (n=24), linked, glucose substituted  (cytosol)

404. isopentadecanoyl-lipoteichoic acid synthesis (n=24), linked, unsubstituted (rxn10295), EC 2.7.8.12
   24 CDPglycerol + Diglucosyl-1,2 diisopentadecanoylglycerol => 24 CMP + Isopentadecanoyllipoteichoic acid (n=24), linked, unsubstituted  (cytosol)

405. isopentadecanoyl-lipoteichoic acid synthesis (n=24), linked, glucose substituted (rxn10304), EC 2.4.1.52
   24 UDP-glucose + Isopentadecanoyllipoteichoic acid (n=24), linked, unsubstituted => 24 UDP + Isopentadecanoyllipoteichoic acid (n=24), linked, glucose substituted  (cytosol)

406. anteisopentadecanoyl-lipoteichoic acid synthesis (n=24), linked, unsubstituted (rxn10296), EC 2.7.8.12
   24 CDPglycerol + Diglucosyl-1,2 dianteisopentadecanoylglycerol => 24 CMP + Anteisopentadecanoyllipoteichoic acid (n=24), linked, unsubstituted  (cytosol)

407. anteisopentadecanoyl-lipoteichoic acid synthesis (n=24), linked, glucose substituted (rxn10305), EC 2.4.1.52
   24 UDP-glucose + Anteisopentadecanoyllipoteichoic acid (n=24), linked, unsubstituted => 24 UDP + Anteisopentadecanoyllipoteichoic acid (n=24), linked, glucose substituted  (cytosol)

408. isohexadecanoyl-lipoteichoic acid synthesis (n=24), linked, unsubstituted (rxn10297), EC 2.7.8.12
   24 CDPglycerol + Diglucosyl-1,2 diisohexadecanoylglycerol => 24 CMP + Isohexadecanoyllipoteichoic acid (n=24), linked, unsubstituted  (cytosol)

409. isohexadecanoyl-lipoteichoic acid synthesis (n=24), linked, glucose substituted (rxn10306), EC 2.4.1.52
   24 UDP-glucose + Isohexadecanoyllipoteichoic acid (n=24), linked, unsubstituted => 24 UDP + Isohexadecanoyllipoteichoic acid (n=24), linked, glucose substituted  (cytosol)

410. 3-dehydroquinate dehydratase (rxn11213)
   5-Dehydroquinate => H2O + 5-Dehydroshikimate  (cytosol)

411. Shikimate:NADP+ 5-oxidoreductase (rxn01741), EC 1.1.1.25
   NADPH + H+ + 5-Dehydroshikimate => NADP + Shikimate  (cytosol)

412. rxn11511, EC 3.5.-.-
   H2O + Fructoselysine 6-phosphate <=> L-Lysine + D-glucose-6-phosphate  (cytosol)

413. Lysyl-tRNA synthetase (rxn08857), EC 6.1.1.6
   ATP + L-Lysine + H+ + tRNA(Lys) => PPi + AMP + L-Lysine-tRNA (Lys)  (cytosol)

414. S-Adenosyl-L-methionine:tRNA (uracil-5-)-methyltransferase (rxn11547), EC 2.1.1.35
   S-Adenosyl-L-methionine + tRNA uridine => S-Adenosyl-homocysteine + H+ + tRNA containing thymine  (cytosol)

415. S-Adenosyl-L-methionine:tRNA (guanine-N1-)-methyltransferase (rxn11548), EC 2.1.1.31
   S-Adenosyl-L-methionine + tRNA guanine => S-Adenosyl-homocysteine + H+ + tRNA containing N1-methylguanine  (cytosol)

416. S-Adenosyl-L-methionine:tRNA (guanine-N7-)-methyltransferase (rxn11550), EC 2.1.1.33
   S-Adenosyl-L-methionine + tRNA guanine => S-Adenosyl-homocysteine + tRNA containing N7-methylguanine  (cytosol)

417. S-Adenosyl-L-methionine:tRNA (uracil-5-)-methyltransferase (rxn11951), EC 2.1.1.35
   S-Adenosyl-L-methionine + tRNA UpsiC => S-Adenosyl-homocysteine + H+ + tRNA TpsiC  (cytosol)

418. ferrochelatase (rxn12218)
   Fe2+ + Protoporphyrin <=> Heme + 2 H+  (cytosol)

419. adenine phosphoribosyltransferase (rxn12778), EC 2.4.2.7
   PPi + AICAR <=> PRPP + C04051  (cytosol)

420. 3-Hydroxybutyryl-CoA-hydratase (rxn13420)
   H2O + Crotonyl-CoA <=> 3-Hydroxybutyryl-CoA  (cytosol)

421. 3-Hydroxybutyryl-CoA-reductase (rxn13421)
   NAD + 3-Hydroxybutyryl-CoA <=> NADH + H+ + Acetoacetyl-CoA  (cytosol)

422. ferredoxin-NADP reductase (rxn13705), EC 1.18.1.2
   NADP + H+ + ferrodoxin (reduced form 4:2) <=> NADPH + ferrodoxin (oxidized form 4:2)  (cytosol)

423. D-lactate dehydrogenase (rxn13717), EC 1.1.2.4
   D-Lactate + Menaquinone 7 => Pyruvate + mql7  (cytosol)

424. D-lactate dehydrogenase (rxn13718), EC 1.1.2.4
   D-Lactate + methylmenaquinone 7 => Pyruvate + methymenaquinol 7  (cytosol)

425. L-Lactate dehydrogenase (menaquinone-7) (rxn13719), EC 1.1.2.3
   L-Lactate + Menaquinone 7 => Pyruvate + mql7  (cytosol)

426. L-Lactate dehydrogenase (methylmenaquinone-7) (rxn13720), EC 1.1.2.3
   L-Lactate + methylmenaquinone 7 => Pyruvate + methymenaquinol 7  (cytosol)

427. proline oxidase (rxn13741), EC 1.5.1.2
   L-Proline + Ubiquinone-8 => H+ + 1-Pyrroline-5-carboxylate + Ubiquinol-8  (cytosol)

428. Spermidine dehydrogenase (rxn13906)
   4-Aminobutanal + 1,3-Propanediamine + FADH2 => H2O + FAD + Spermidine  (cytosol)

429. Peptidoglycan subunit synthesis (rxn13936)
   2 Undecaprenyl-diphospho-N-acetylmuramoyl--N-acetylglucosamine-L-ala-D-glu-meso-2-6-diaminopimeloyl-D-ala-D-ala => 2 H+ + 2 Bactoprenyl diphosphate + two linked disacharide pentapeptide murein units (uncrosslinked, middle of chain)  (cytosol)

430. [enzyme]-S-sulfanylcysteine:tRNA-uridine sulfurtransferase(ATP-hydrolysing) (rxn14132), EC 2.8.1.4
   ATP + tRNA uridine + C15812 <=> PPi + AMP + C15811 + tRNA containing s2U  (cytosol)

431. indolepyruvate ferredoxin oxidoreductase (hydroxyphenylpyvurate) (rxn10563)
   CoA + p-hydroxyphenylpyruvate + 2 ferredoxin (oxidized) 2[4Fe-4S] <=> CO2 + H+ + 4-Hydroxyphenylacetyl-CoA + 2 ferredoxin (reduced) 2[4Fe-4S]  (cytosol)

432. Ech Hydrogenase (rxn13768)
   ferredoxin (reduced) 2[4Fe-4S] <=> ferredoxin (oxidized) 2[4Fe-4S]  (cytosol)